Bacterial chemotaxis - Salinarchaeum sp. IM2453
KEGG pathway saim02030
Organism: Salinarchaeum sp. IM2453 (Prokaryotes > Archaea > Methanobacteriota > Salinarchaeum)
Genes are placed on KEGG's reference pathway by orthology. The organism may not use every step.
Class: Cellular Processes > Cell motility

Interactions and regulation (reference wiring, genes placed by orthology)
  K0C01_04090 [cheA] activates K0C01_05355 [cheY] and K0C01_04095 [cheB] by phosphorylation.
  K0C01_04095 [cheB] activates and inhibits K0C01_07360 [mcp] group (K0C01_07360 [mcp], K0C01_09605 [mcp], K0C01_10800 [mcp], K0C01_11780 [mcp]) by demethylation.
  K0C01_07360 [mcp] group activates the complex of K0C01_02165 [cheW]/K0C01_04085 [cheW] + K0C01_04090 [cheA].
  K0C01_05355 [cheY] dissociates from K0C01_03450 [cheC]/K0C01_05360 [cheC].
  K0C01_08910 [cheR] activates and inhibits K0C01_07360 [mcp] group by methylation.

Genes
  K0C01_07360: PAS domain S-box protein [K03406]
  K0C01_09605: PAS domain-containing protein [K03406]
  K0C01_10800: methyl-accepting chemotaxis protein [K03406]
  K0C01_11780: PAS domain-containing protein [K03406]
  K0C01_04090: chemotaxis protein CheA [K03407; EC 2.7.13.3]
  K0C01_02165: chemotaxis protein CheW [K03408]
  K0C01_04085: chemotaxis protein CheW [K03408]
  K0C01_05355: response regulator [K03413]
  K0C01_03450: chemotaxis protein CheC [K03410]
  K0C01_05360: chemotaxis protein CheC [K03410]
  K0C01_04095: chemotaxis response regulator protein-glutamate methylesterase [K03412; EC 3.1.1.61, 3.5.1.44]
  K0C01_08910: protein-glutamate O-methyltransferase CheR [K00575; EC 2.1.1.80]
